One subsystem of iSF1195 (SBRG/bigg_models), a genome-scale metabolic model of an organism or community that the file does not name: 302 reactions and 203 genes (part 1 of 2).

1. 1,2 diacylglycerol transport via flipping (periplasm to cytoplasm, n-C12:0)
   1,2-Diacyl-sn-glycerol (didodecanoyl, n-C12:0) [periplasm] -> 1,2-Diacyl-sn-glycerol (didodecanoyl, n-C12:0) [cytosol]

2. 1,2 diacylglycerol transport via flipping (periplasm to cytoplasm, n-C14:0)
   1,2-Diacyl-sn-glycerol (ditetradecanoyl, n-C14:0) [periplasm] -> 1,2-Diacyl-sn-glycerol (ditetradecanoyl, n-C14:0) [cytosol]

3. 1,2 diacylglycerol transport via flipping (periplasm to cytoplasm, n-C14:1)
   1,2-Diacyl-sn-glycerol (ditetradec-7-enoyl, n-C14:1) [periplasm] -> 1,2-Diacyl-sn-glycerol (ditetradec-7-enoyl, n-C14:1) [cytosol]

4. 1,2 diacylglycerol transport via flipping (periplasm to cytoplasm, n-C16:0)
   1,2-Diacyl-sn-glycerol (dihexadecanoyl, n-C16:0) [periplasm] -> 1,2-Diacyl-sn-glycerol (dihexadecanoyl, n-C16:0) [cytosol]

5. 1,2 diacylglycerol transport via flipping (periplasm to cytoplasm, n-C16:1)
   1,2-Diacyl-sn-glycerol (dihexadec-9-enoyl, n-C16:1) [periplasm] -> 1,2-Diacyl-sn-glycerol (dihexadec-9-enoyl, n-C16:1) [cytosol]

6. 1,2 diacylglycerol transport via flipping (periplasm to cytoplasm, n-C18:0)
   1,2-Diacyl-sn-glycerol (dioctadecanoyl, n-C18:0) [periplasm] -> 1,2-Diacyl-sn-glycerol (dioctadecanoyl, n-C18:0) [cytosol]

7. 1,2 diacylglycerol transport via flipping (periplasm to cytoplasm, n-C18:1)
   1,2-Diacyl-sn-glycerol (dioctadec-11-enoyl, n-C18:1) [periplasm] -> 1,2-Diacyl-sn-glycerol (dioctadec-11-enoyl, n-C18:1) [cytosol]

8. (R)-Propane-1,2-diol facilitated transport (periplasm)
   (R)-Propane-1,2-diol [periplasm] <-> (R)-Propane-1,2-diol [cytosol]

9. (S)-Propane-1,2-diol facilitated transport (periplasm)
   (S)-Propane-1,2-diol [periplasm] <-> (S)-Propane-1,2-diol [cytosol]

10. 1,4-alpha-D-glucan transport via ABC system (periplasm)
   1,4-alpha-D-glucan [periplasm] + ATP [cytosol] + H2O [cytosol] -> Phosphate [cytosol] + ADP [cytosol] + H+ [cytosol] + 1,4-alpha-D-glucan [cytosol]
   Genes: SF4171 and SF4172 and SF4173 and SF4170

11. 2,3-diaminopropionate transport in via proton symport
   H+ [periplasm] + 2,3-diaminopropionate [periplasm] -> H+ [cytosol] + 2,3-diaminopropionate [cytosol]

12. 2-Acyl-sn-glycero-3-phosphatidate (n-C12:0) transporter via facilitated diffusion (periplasm)
   2-dodecanoyl-sn-glycerol 3-phosphate [periplasm] -> 2-dodecanoyl-sn-glycerol 3-phosphate [cytosol]
   Genes: SF2845

13. 2-Acyl-sn-glycero-3-phosphatidate (n-C14:0) transporter via facilitated diffusion (periplasm)
   2-tetradecanoyl-sn-glycerol 3-phosphate [periplasm] -> 2-tetradecanoyl-sn-glycerol 3-phosphate [cytosol]
   Genes: SF2845

14. 2-Acyl-sn-glycero-3-phosphatidate (n-C14:1) transporter via facilitated diffusion (periplasm)
   2-tetradec-7-enoyl-sn-glycerol 3-phosphate [periplasm] -> 2-tetradec-7-enoyl-sn-glycerol 3-phosphate [cytosol]
   Genes: SF2845

15. 2-Acyl-sn-glycero-3-phosphatidate (n-C16:0) transporter via facilitated diffusion (periplasm)
   2-hexadecanoyl-sn-glycerol 3-phosphate [periplasm] -> 2-hexadecanoyl-sn-glycerol 3-phosphate [cytosol]
   Genes: SF2845

16. 2-Acyl-sn-glycero-3-phosphatidate (n-C16:1) transporter via facilitated diffusion (periplasm)
   2-hexadec-9-enoyl-sn-glycerol 3-phosphate [periplasm] -> 2-hexadec-9-enoyl-sn-glycerol 3-phosphate [cytosol]
   Genes: SF2845

17. 2-Acyl-sn-glycero-3-phosphatidate (n-C18:0) transporter via facilitated diffusion (periplasm)
   2-octadecanoyl-sn-glycerol 3-phosphate [periplasm] -> 2-octadecanoyl-sn-glycerol 3-phosphate [cytosol]
   Genes: SF2845

18. 2-Acyl-sn-glycero-3-phosphatidate (n-C18:1) transporter via facilitated diffusion (periplasm)
   2-octadec-11-enoyl-sn-glycerol 3-phosphate [periplasm] -> 2-octadec-11-enoyl-sn-glycerol 3-phosphate [cytosol]
   Genes: SF2845

19. 2-Acyl-sn-glycero-3-phosphoethanolamine (n-C12:0) transporter via facilitated diffusion (periplasm)
   2-Acyl-sn-glycero-3-phosphoethanolamine (n-C12:0) [periplasm] -> 2-Acyl-sn-glycero-3-phosphoethanolamine (n-C12:0) [cytosol]
   Genes: SF2845

20. 2-Acyl-sn-glycero-3-phosphoethanolamine (n-C14:0) transporter via facilitated diffusion (periplasm)
   2-Acyl-sn-glycero-3-phosphoethanolamine (n-C14:0) [periplasm] -> 2-Acyl-sn-glycero-3-phosphoethanolamine (n-C14:0) [cytosol]
   Genes: SF2845

21. 2-Acyl-sn-glycero-3-phosphoethanolamine (n-C14:1) transporter via facilitated diffusion (periplasm)
   2-Acyl-sn-glycero-3-phosphoethanolamine (n-C14:1) [periplasm] -> 2-Acyl-sn-glycero-3-phosphoethanolamine (n-C14:1) [cytosol]
   Genes: SF2845

22. 2-Acyl-sn-glycero-3-phosphoethanolamine (n-C16:0) transporter via facilitated diffusion (periplasm)
   2-Acyl-sn-glycero-3-phosphoethanolamine (n-C16:0) [periplasm] -> 2-Acyl-sn-glycero-3-phosphoethanolamine (n-C16:0) [cytosol]
   Genes: SF2845

23. 2-Acyl-sn-glycero-3-phosphoethanolamine (n-C16:1) transporter via facilitated diffusion (periplasm)
   2-Acyl-sn-glycero-3-phosphoethanolamine (n-C16:1) [periplasm] -> 2-Acyl-sn-glycero-3-phosphoethanolamine (n-C16:1) [cytosol]
   Genes: SF2845

24. 2-Acyl-sn-glycero-3-phosphoethanolamine (n-C18:0) transporter via facilitated diffusion (periplasm)
   2-Acyl-sn-glycero-3-phosphoethanolamine (n-C18:0) [periplasm] -> 2-Acyl-sn-glycero-3-phosphoethanolamine (n-C18:0) [cytosol]
   Genes: SF2845

25. 2-Acyl-sn-glycero-3-phosphoethanolamine (n-C18:1) transporter via facilitated diffusion (periplasm)
   2-Acyl-sn-glycero-3-phosphoethanolamine (n-C18:1) [periplasm] -> 2-Acyl-sn-glycero-3-phosphoethanolamine (n-C18:1) [cytosol]
   Genes: SF2845

26. 2-Acyl-sn-glycero-3-phosphoglycerol (n-C12:0) transporter via facilitated diffusion (periplasm)
   2-Acyl-sn-glycero-3-phosphoglycerol (n-C12:0) [periplasm] -> 2-Acyl-sn-glycero-3-phosphoglycerol (n-C12:0) [cytosol]
   Genes: SF2845

27. 2-Acyl-sn-glycero-3-phosphoglycerol (n-C14:0) transporter via facilitated diffusion (periplasm)
   2-Acyl-sn-glycero-3-phosphoglycerol (n-C14:0) [periplasm] -> 2-Acyl-sn-glycero-3-phosphoglycerol (n-C14:0) [cytosol]
   Genes: SF2845

28. 2-Acyl-sn-glycero-3-phosphoglycerol (n-C14:1) transporter via facilitated diffusion (periplasm)
   2-Acyl-sn-glycero-3-phosphoglycerol (n-C14:1) [periplasm] -> 2-Acyl-sn-glycero-3-phosphoglycerol (n-C14:1) [cytosol]
   Genes: SF2845

29. 2-Acyl-sn-glycero-3-phosphoglycerol (n-C16:0) transporter via facilitated diffusion (periplasm)
   2-Acyl-sn-glycero-3-phosphoglycerol (n-C16:0) [periplasm] -> 2-Acyl-sn-glycero-3-phosphoglycerol (n-C16:0) [cytosol]
   Genes: SF2845

30. 2-Acyl-sn-glycero-3-phosphoglycerol (n-C16:1) transporter via facilitated diffusion (periplasm)
   2-Acyl-sn-glycero-3-phosphoglycerol (n-C16:1) [periplasm] -> 2-Acyl-sn-glycero-3-phosphoglycerol (n-C16:1) [cytosol]
   Genes: SF2845

31. 2-Acyl-sn-glycero-3-phosphoglycerol (n-C18:0) transporter via facilitated diffusion (periplasm)
   2-Acyl-sn-glycero-3-phosphoglycerol (n-C18:0) [periplasm] -> 2-Acyl-sn-glycero-3-phosphoglycerol (n-C18:0) [cytosol]
   Genes: SF2845

32. 2-Acyl-sn-glycero-3-phosphoglycerol (n-C18:1) transporter via facilitated diffusion (periplasm)
   2-Acyl-sn-glycero-3-phosphoglycerol (n-C18:1) [periplasm] -> 2-Acyl-sn-glycero-3-phosphoglycerol (n-C18:1) [cytosol]
   Genes: SF2845

33. 3-hydroxypropionate transport via proton symport (periplasm)
   3-Hydroxypropanoate [cytosol] + H+ [cytosol] -> 3-Hydroxypropanoate [periplasm] + H+ [periplasm]

34. 5-Methylthio-D-ribose transport via proton symport (periplasm)
   5-Methylthio-D-ribose [cytosol] + H+ [cytosol] -> 5-Methylthio-D-ribose [periplasm] + H+ [periplasm]

35. Acetaldehyde reversible transport (periplasm)
   Acetaldehyde [periplasm] <-> Acetaldehyde [cytosol]
   Genes: none (spontaneous)

36. N-Acetyl-D-glucosamine transport via PEP:Pyr PTS  (periplasm)
   N-Acetyl-D-glucosamine [periplasm] + Phosphoenolpyruvate [cytosol] -> Pyruvate [cytosol] + N-Acetyl-D-glucosamine 6-phosphate [cytosol]
   Genes: (SF2472 and SF1105 and SF2470 and SF2471) or (SF0614 and SF2470 and SF2471)

37. Pyruvate reversible transport via proton symport (periplasm)
   Pyruvate [periplasm] + H+ [periplasm] <-> H+ [cytosol] + Pyruvate [cytosol]

38. N-acetyl-D-mannosamine transport via PTS  (periplasm)
   N-Acetyl-D-mannosamine [periplasm] + Phosphoenolpyruvate [cytosol] -> Pyruvate [cytosol] + N-Acetyl-D-mannosamine 6-phosphate [cytosol]
   Genes: SF1411 and SF1410 and SF1409 and SF2470 and SF2471

39. N-acetylmuramate transport via PEP:Pyr PTS (periplasm)
   N-Acetylmuramate [periplasm] + Phosphoenolpyruvate [cytosol] -> N-acetylmuramate 6-phosphate [cytosol] + Pyruvate [cytosol]
   Genes: SF2472 and SF2483 and SF2470 and SF2471

40. N-acetylneuraminate proton symport (periplasm)
   H+ [periplasm] + N-Acetylneuraminate [periplasm] -> H+ [cytosol] + N-Acetylneuraminate [cytosol]
   Genes: SF3260

41. O-Acetyl-L-serine export via facilitated transport
   O-Acetyl-L-serine [cytosol] -> O-Acetyl-L-serine [periplasm]
   Genes: SF2640 or SF1561

42. Acetate reversible transport via proton symport (periplasm)
   H+ [periplasm] + Acetate [periplasm] <-> H+ [cytosol] + Acetate [cytosol]

43. Na+/Acetate symport (periplasm)
   Acetate [periplasm] + Sodium [periplasm] -> Acetate [cytosol] + Sodium [cytosol]
   Genes: SF4127

44. Adenine transport via proton symport (reversible) (periplasm)
   H+ [periplasm] + Adenine [periplasm] <-> Adenine [cytosol] + H+ [cytosol]
   Genes: SF3694 or SF3746

45. Adenosine transport in via proton symport (periplasm)
   H+ [periplasm] + Adenosine [periplasm] -> H+ [cytosol] + Adenosine [cytosol]
   Genes: SF2961 or SF2458

46. Adenosylcobalamin transport via ABC system (periplasm)
   Adenosylcobalamin [periplasm] + ATP [cytosol] + H2O [cytosol] -> Adenosylcobalamin [cytosol] + Phosphate [cytosol] + H+ [cytosol] + ADP [cytosol]
   Genes: SF1520 and SF1522 and SF0150

47. 2-oxoglutarate reversible transport via symport (periplasm)
   2-Oxoglutarate [periplasm] + H+ [periplasm] <-> H+ [cytosol] + 2-Oxoglutarate [cytosol]
   Genes: SF2649

48. D-alanyl-D-alanine (DalaDala) transport via ABC system (periplasm)
   H2O [cytosol] + ATP [cytosol] + D-Alanyl-D-alanine [periplasm] -> H+ [cytosol] + Phosphate [cytosol] + ADP [cytosol] + D-Alanyl-D-alanine [cytosol]
   Genes: SF3579 and SF3578 and SF3577 and SF3576 and SF3575

49. L-alanine transport via ABC system (periplasm)
   ATP [cytosol] + L-Alanine [periplasm] + H2O [cytosol] -> Phosphate [cytosol] + L-Alanine [cytosol] + H+ [cytosol] + ADP [cytosol]
   Genes: SF3472 and SF3473 and SF3475 and SF3478 and SF3474

50. ALAt2rpp
   L-Alanine [periplasm] + H+ [periplasm] <-> H+ [cytosol] + L-Alanine [cytosol]

51. L-alanine transport in via proton symport (periplasm)
   H+ [periplasm] + L-Alanine [periplasm] -> H+ [cytosol] + L-Alanine [cytosol]
   Genes: SF4278

52. Aerobactin transport via ABC system (periplasm)
   Aerobactin [periplasm] + H2O [cytosol] + ATP [cytosol] -> Phosphate [cytosol] + ADP [cytosol] + H+ [cytosol] + Aerobactin [cytosol]
   Genes: SF0145 and SF0143 and SF0144

53. Arbutin transport via PEP:Pyr PTS (periplasm)
   Arbutin [periplasm] + Phosphoenolpyruvate [cytosol] -> Arbutin 6-phosphate [cytosol] + Pyruvate [cytosol]
   Genes: SF3733 and SF2470 and SF2471

54. L-ascorbate transport via PEP:Pyr PTS (periplasm)
   L-Ascorbate [periplasm] + Phosphoenolpyruvate [cytosol] -> Pyruvate [cytosol] + L-ascorbate-6-phosphate [cytosol]
   Genes: SF2470 and SF2471 and SF4350 and SF4349 and SF4348

55. L-asparagine transport via ABC system (periplasm)
   L-Asparagine [periplasm] + H2O [cytosol] + ATP [cytosol] -> L-Asparagine [cytosol] + Phosphate [cytosol] + H+ [cytosol] + ADP [cytosol]

56. Arsenite efflux via ATP hydrolysis (periplasm), EC 3.6.3.16
   arsenite [cytosol] + H2O [cytosol] + ATP [cytosol] -> H+ [cytosol] + arsenite [periplasm] + Phosphate [cytosol] + ADP [cytosol]
   Genes: SF3535

57. L-aspartate transport via ABC system (periplasm), EC 3.6.3.21
   L-Aspartate [periplasm] + ATP [cytosol] + H2O [cytosol] -> L-Aspartate [cytosol] + Phosphate [cytosol] + ADP [cytosol] + H+ [cytosol]
   Genes: SF0626 and SF0627 and SF0628 and SF0629

58. ASPt2rpp
   H+ [periplasm] + L-Aspartate [periplasm] <-> L-Aspartate [cytosol] + H+ [cytosol]

59. Aspartate transport via proton symport (2 H) (periplasm)
   L-Aspartate [periplasm] + 2 H+ [periplasm] -> L-Aspartate [cytosol] + 2 H+ [cytosol]
   Genes: SF3560

60. L-asparate transport via proton symport (3 H) (periplasm)
   L-Aspartate [periplasm] + 3 H+ [periplasm] -> L-Aspartate [cytosol] + 3 H+ [cytosol]
   Genes: SF4292 or SF4100

61. L-aspartate transport in via proton symport (periplasm)
   L-Aspartate [periplasm] + H+ [periplasm] -> L-Aspartate [cytosol] + H+ [cytosol]
   Genes: SF4137

62. Beta-alanine transport in via proton symport (periplasm)
   beta-Alanine [periplasm] + H+ [periplasm] -> beta-Alanine [cytosol] + H+ [cytosol]
   Genes: SF4278

63. Biotin transport via proton symport (periplasm)
   Biotin [periplasm] + H+ [periplasm] -> Biotin [cytosol] + H+ [cytosol]

64. Butanesulfonate transport via ABC system (periplasm)
   ATP [cytosol] + butanesulfonate [periplasm] + H2O [cytosol] -> butanesulfonate [cytosol] + Phosphate [cytosol] + H+ [cytosol] + ADP [cytosol]
   Genes: (SF0935 and SF0930 and ssuC) or (SF0253 and SF0252 and SF0251)

65. Cobinamide transport via ABC system (uptake, periplasm), EC 3.6.3.33
   ATP [cytosol] + Cobinamide [periplasm] + H2O [cytosol] -> Phosphate [cytosol] + ADP [cytosol] + Cobinamide [cytosol] + H+ [cytosol]
   Genes: SF1520 and SF1522 and SF0150

66. Cob(1)alamin transport via ABC system (periplasm), EC 3.6.3.33
   H2O [cytosol] + Cob(I)alamin [periplasm] + ATP [cytosol] -> Phosphate [cytosol] + Cob(I)alamin [cytosol] + H+ [cytosol] + ADP [cytosol]
   Genes: SF1520 and SF1522 and SF0150

67. L-Cysteinylglycine (Cys-Gly) transport via ABC system (periplasm)
   Cys-Gly [periplasm] + ATP [cytosol] + H2O [cytosol] -> Phosphate [cytosol] + Cys-Gly [cytosol] + H+ [cytosol] + ADP [cytosol]
   Genes: SF3579 and SF3578 and SF3577 and SF3576 and SF3575

68. Choline transport via ABC system (periplasm)
   Choline [periplasm] + H2O [cytosol] + ATP [cytosol] -> Choline [cytosol] + Phosphate [cytosol] + H+ [cytosol] + ADP [cytosol]
   Genes: SF2213 and SF2214 and SF2215 and SF2216

69. Chitobiose transport via PEP:Pyr PTS (periplasm)
   N,N'-diacetylchitobiose [periplasm] + Phosphoenolpyruvate [cytosol] -> Pyruvate [cytosol] + diacetylchitobiose-6-phosphate [cytosol]
   Genes: SF2471

70. CO2 transporter via diffusion (periplasm)
   CO2 [periplasm] <-> CO2 [cytosol]
   Genes: none (spontaneous)

71. Coprogen transport via ABC system (periplasm)
   coprogen [periplasm] + ATP [cytosol] + H2O [cytosol] -> Phosphate [cytosol] + coprogen [cytosol] + H+ [cytosol] + ADP [cytosol]
   Genes: SF0145 and SF0143 and SF0144

72. L-carnitine transport via ABC system (periplasm)
   L-Carnitine [periplasm] + H2O [cytosol] + ATP [cytosol] -> L-Carnitine [cytosol] + Phosphate [cytosol] + H+ [cytosol] + ADP [cytosol]
   Genes: SF2705 and SF2706 and SF2707

73. L-carnitine outward transport (H+ antiport)
   L-Carnitine [periplasm] + H+ [periplasm] <-> L-Carnitine [cytosol] + H+ [cytosol]
   Genes: SF4112

74. Carnitine/butyrobetaine antiporter (periplasm)
   gamma-butyrobetaine [cytosol] + L-Carnitine [periplasm] -> L-Carnitine [cytosol] + gamma-butyrobetaine [periplasm]
   Genes: SF0037

75. Crotonobetaine transport via ABC system (periplasm)
   ATP [cytosol] + crotonobetaine [periplasm] + H2O [cytosol] -> crotonobetaine [cytosol] + Phosphate [cytosol] + ADP [cytosol] + H+ [cytosol]
   Genes: SF2705 and SF2706 and SF2707

76. Cronobetaine outward transport (H+ antiport)
   H+ [periplasm] + crotonobetaine [periplasm] <-> crotonobetaine [cytosol] + H+ [cytosol]
   Genes: SF4112

77. D-cysteine uptake via ABC system (periplasm)
   ATP [cytosol] + H2O [cytosol] + D-Cysteine [periplasm] -> H+ [cytosol] + Phosphate [cytosol] + ADP [cytosol] + D-Cysteine [cytosol]

78. Cytidine transport in via proton symport (periplasm)
   Cytidine [periplasm] + H+ [periplasm] -> Cytidine [cytosol] + H+ [cytosol]
   Genes: SF2458 or SF2961

79. D-LACt2pp
   D-Lactate [periplasm] + H+ [periplasm] <-> D-Lactate [cytosol] + H+ [cytosol]
   Genes: SF3642 or SF3014

80. Deoxyadenosine transport in via proton symport (periplasm)
   H+ [periplasm] + Deoxyadenosine [periplasm] -> H+ [cytosol] + Deoxyadenosine [cytosol]
   Genes: SF2961 or SF2458

81. D-alanine transport in via proton symport (periplasm)
   D-Alanine [periplasm] + H+ [periplasm] -> H+ [cytosol] + D-Alanine [cytosol]
   Genes: SF4278

82. M-diaminopimelic acid ABC transport (periplasm)
   ATP [cytosol] + meso-2,6-Diaminoheptanedioate [periplasm] + H2O [cytosol] -> meso-2,6-Diaminoheptanedioate [cytosol] + Phosphate [cytosol] + H+ [cytosol] + ADP [cytosol]

83. Deoxycytidine transport in via proton symport (periplasm)
   H+ [periplasm] + Deoxycytidine [periplasm] -> Deoxycytidine [cytosol] + H+ [cytosol]
   Genes: SF2458 or SF2961

84. 2-dehydro-3-deoxy-D-gluconate transport via proton symport, reversible (periplasm)
   2-Dehydro-3-deoxy-D-gluconate [periplasm] + H+ [periplasm] <-> H+ [cytosol] + 2-Dehydro-3-deoxy-D-gluconate [cytosol]
   Genes: SF3986

85. Deoxyguanosine transport in via proton symport (periplasm)
   Deoxyguanosine [periplasm] + H+ [periplasm] -> Deoxyguanosine [cytosol] + H+ [cytosol]
   Genes: SF2961

86. Dihydroxyacetone transport via facilitated diffusion (periplasm)
   Dihydroxyacetone [periplasm] <-> Dihydroxyacetone [cytosol]

87. Deoxyinosine transport in via proton symport (periplasm)
   H+ [periplasm] + Deoxyinosine [periplasm] -> Deoxyinosine [cytosol] + H+ [cytosol]
   Genes: SF2961

88. Dimethyl sulfoxide transport via diffusion (periplasm)
   Dimethyl sulfoxide [periplasm] <-> Dimethyl sulfoxide [cytosol]
   Genes: none (spontaneous)

89. D-serine transport in via proton symport (periplasm)
   H+ [periplasm] + D-Serine [periplasm] -> H+ [cytosol] + D-Serine [cytosol]
   Genes: SF4278

90. Deoxyuridine transport in via proton symport (periplasm)
   H+ [periplasm] + Deoxyuridine [periplasm] -> H+ [cytosol] + Deoxyuridine [cytosol]
   Genes: SF2961 or SF2458

91. Ethanolamine transport in via proton symport
   Ethanolamine [periplasm] + H+ [periplasm] -> H+ [cytosol] + Ethanolamine [cytosol]

92. Ethanesulfonate transport via ABC system (periplasm)
   ethanesulfonate [periplasm] + H2O [cytosol] + ATP [cytosol] -> Phosphate [cytosol] + ethanesulfonate [cytosol] + H+ [cytosol] + ADP [cytosol]
   Genes: SF0935 and SF0930 and ssuC

93. Ethanol reversible transport via diffusion (periplasm)
   Ethanol [periplasm] <-> Ethanol [cytosol]
   Genes: none (spontaneous)

94. Fructose-6-phosphate transport via phosphate antiport (periplasm)
   2 Phosphate [cytosol] + D-Fructose 6-phosphate [periplasm] -> D-Fructose 6-phosphate [cytosol] + 2 Phosphate [periplasm]
   Genes: SF3795

95. Formaldehyde transport via diffusion (periplasm)
   Formaldehyde [periplasm] <-> Formaldehyde [cytosol]
   Genes: none (spontaneous)

96. Enterochelin transport (secretion)
   Enterochelin [cytosol] + H+ [periplasm] -> H+ [cytosol] + Enterochelin [periplasm]
   Genes: SF0505

97. Fructoselysine transport via proton symport (periplasm)
   fructoselysine [periplasm] + H+ [periplasm] -> fructoselysine [cytosol] + H+ [cytosol]
   Genes: frlA

98. D-fructuronate transport via proton symport, reversible (periplasm)
   H+ [periplasm] + D-Fructuronate [periplasm] <-> H+ [cytosol] + D-Fructuronate [cytosol]
   Genes: SF4199

99. Fructose transport via PEP:Pyr PTS (f6p generating) (periplasm)
   D-Fructose [periplasm] + Phosphoenolpyruvate [cytosol] -> D-Fructose 6-phosphate [cytosol] + Pyruvate [cytosol]
   Genes: SF1411 and SF1410 and SF1409 and SF2470 and SF2471

100. D-fructose transport via PEP:Pyr PTS (periplasm)
   D-Fructose [periplasm] + Phosphoenolpyruvate [cytosol] -> D-Fructose 1-phosphate [cytosol] + Pyruvate [cytosol]
   Genes: SF2252 and SF2254 and SF2470 and SF2471

101. L-fucose transport via proton symport (periplasm)
   L-Fucose [periplasm] + H+ [periplasm] <-> L-Fucose [cytosol] + H+ [cytosol]
   Genes: SF2815

102. Fumarate transport via proton symport (2 H) (periplasm)
   Fumarate [periplasm] + 2 H+ [periplasm] -> Fumarate [cytosol] + 2 H+ [cytosol]
   Genes: SF3560

103. Fumarate transport via proton symport (3 H) (periplasm)
   Fumarate [periplasm] + 3 H+ [periplasm] -> 3 H+ [cytosol] + Fumarate [cytosol]
   Genes: SF4292 or SF4100 or SF0659

104. H2s transport (periplasm)
   Hydrogen sulfide [cytosol] -> Hydrogen sulfide [periplasm]
   Genes: none (spontaneous)

105. Glucose-6-phosphate transport via phosphate antiport (periplasm)
   D-Glucose 6-phosphate [periplasm] + 2 Phosphate [cytosol] -> D-Glucose 6-phosphate [cytosol] + 2 Phosphate [periplasm]
   Genes: SF3795

106. L-galactonate transport via proton symport (periplasm)
   H+ [periplasm] + L-Galactonate [periplasm] -> H+ [cytosol] + L-Galactonate [cytosol]
   Genes: SF4387

107. D-galactonate transport via proton symport (periplasm)
   H+ [periplasm] + D-Galactonate [periplasm] -> D-Galactonate [cytosol] + H+ [cytosol]
   Genes: SF3772

108. D-galactarte transport via proton symport, reversible (periplasm)
   H+ [periplasm] + D-Galactarate [periplasm] <-> D-Galactarate [cytosol] + H+ [cytosol]
   Genes: SF2802 or SF3164

109. Galactitol transport via PEP:Pyr PTS (periplasm)
   Phosphoenolpyruvate [cytosol] + Galactitol [periplasm] -> Pyruvate [cytosol] + Galactitol 1-phosphate [cytosol]
   Genes: SF2156 and SF2155 and SF2154 and SF2470 and SF2471

110. D-galacturonate transport via proton symport, reversible (periplasm)
   H+ [periplasm] + D-Galacturonate [periplasm] <-> D-Galacturonate [cytosol] + H+ [cytosol]
   Genes: SF3133

111. D-galactose transport via ABC system (periplasm), EC 3.6.3.17
   ATP [cytosol] + D-Galactose [periplasm] + H2O [cytosol] -> D-Galactose [cytosol] + Phosphate [cytosol] + ADP [cytosol] + H+ [cytosol]
   Genes: (SF2234 and SF2235 and SF2233) or (SF4260 and SF4263 and SF4262 and SF4261)

112. D-galactose transport in via proton symport (periplasm)
   D-Galactose [periplasm] + H+ [periplasm] -> D-Galactose [cytosol] + H+ [cytosol]
   Genes: SF2934

113. D-Glucosamine 6-phosphate transport via phosphate antiport (periplasm)
   2 Phosphate [cytosol] + D-Glucosamine 6-phosphate [periplasm] -> D-Glucosamine 6-phosphate [cytosol] + 2 Phosphate [periplasm]
   Genes: SF3795

114. D-glucosamine transport via PEP:Pyr PTS (periplasm)
   D-Glucosamine [periplasm] + Phosphoenolpyruvate [cytosol] -> Pyruvate [cytosol] + D-Glucosamine 6-phosphate [cytosol]
   Genes: SF1411 and SF1410 and SF1409 and SF2470 and SF2471

115. D-gluconate transport via proton symport, reversible (periplasm)
   D-Gluconate [periplasm] + H+ [periplasm] <-> D-Gluconate [cytosol] + H+ [cytosol]
   Genes: SF4199 or SF3458 or SF3438

116. D-glucarate transport via proton symport, reversible (periplasm)
   D-Glucarate [periplasm] + H+ [periplasm] <-> D-Glucarate [cytosol] + H+ [cytosol]
   Genes: SF3164 or SF2802

117. D-glucuronate transport via proton symport, reversible (periplasm)
   H+ [periplasm] + D-Glucuronate [periplasm] <-> D-Glucuronate [cytosol] + H+ [cytosol]
   Genes: SF3986 or SF3133

118. D-glucose transport via ABC system (periplasm), EC 3.6.3.17
   ATP [cytosol] + H2O [cytosol] + D-Glucose [periplasm] -> Phosphate [cytosol] + ADP [cytosol] + D-Glucose [cytosol] + H+ [cytosol]
   Genes: SF2234 and SF2235 and SF2233

119. D-glucose transport via PEP:Pyr PTS (periplasm)
   Phosphoenolpyruvate [cytosol] + D-Glucose [periplasm] -> D-Glucose 6-phosphate [cytosol] + Pyruvate [cytosol]
   Genes: (SF2472 and SF1645 and SF2470 and SF2471) or (SF2472 and SF1105 and SF2470 and SF2471) or (SF1411 and SF1410 and SF1409 and SF2470 and SF2471)

120. D-glucose transport in via proton symport (periplasm)
   H+ [periplasm] + D-Glucose [periplasm] -> H+ [cytosol] + D-Glucose [cytosol]
   Genes: SF2934

121. L-glutamine transport via ABC system (periplasm), EC 3.6.3.21
   L-Glutamine [periplasm] + H2O [cytosol] + ATP [cytosol] -> H+ [cytosol] + L-Glutamine [cytosol] + Phosphate [cytosol] + ADP [cytosol]
   Genes: SF0762 and SF0761 and SF0760

122. L-glutamate transport via ABC system (periplasm), EC 3.6.3.21
   ATP [cytosol] + H2O [cytosol] + L-Glutamate [periplasm] -> L-Glutamate [cytosol] + Phosphate [cytosol] + H+ [cytosol] + ADP [cytosol]
   Genes: SF0626 and SF0627 and SF0628 and SF0629

123. 4-aminobutyrate/glutamate antiport (periplasm)
   4-Aminobutanoate [cytosol] + L-Glutamate [periplasm] <-> L-Glutamate [cytosol] + 4-Aminobutanoate [periplasm]
   Genes: SF1735

124. 4-aminobutyrate transport in via proton symport (periplasm)
   H+ [periplasm] + 4-Aminobutanoate [periplasm] -> 4-Aminobutanoate [cytosol] + H+ [cytosol]
   Genes: SF2690

125. L-glutamate transport via proton symport, reversible (periplasm)
   H+ [periplasm] + L-Glutamate [periplasm] <-> L-Glutamate [cytosol] + H+ [cytosol]
   Genes: SF4137

126. Na+/glutamate symport (periplasm)
   L-Glutamate [periplasm] + Sodium [periplasm] -> L-Glutamate [cytosol] + Sodium [cytosol]
   Genes: SF3693

127. Glyceraldehyde facilitated diffusion (periplasm)
   D-Glyceraldehyde [periplasm] <-> D-Glyceraldehyde [cytosol]
   Genes: SF4005

128. Glycine betaine transport via ABC system (periplasm)
   ATP [cytosol] + Glycine betaine [periplasm] + H2O [cytosol] -> Phosphate [cytosol] + H+ [cytosol] + ADP [cytosol] + Glycine betaine [cytosol]
   Genes: SF2213 and SF2214 and SF2215 and SF2216

129. Glycine betaine transport via proton symport (periplasm)
   Glycine betaine [periplasm] + H+ [periplasm] -> Glycine betaine [cytosol] + H+ [cytosol]
   Genes: SF4112

130. Glycerol-3-phosphate : phosphate antiporter (periplasm)
   Glycerol 3-phosphate [periplasm] + Phosphate [cytosol] -> Phosphate [periplasm] + Glycerol 3-phosphate [cytosol]
   Genes: SF2322

131. D-glycerate transport via proton symport, reversible (periplasm)
   (R)-Glycerate [periplasm] + H+ [periplasm] <-> (R)-Glycerate [cytosol] + H+ [cytosol]
   Genes: SF2802 or SF3164

132. Glycolate transport via proton symport, reversible (periplasm)
   H+ [periplasm] + Glycolate [periplasm] <-> Glycolate [cytosol] + H+ [cytosol]
   Genes: SF3642 or SF3014

133. Glycolate transport via sodium symport (periplasm)
   Glycolate [periplasm] + Sodium [periplasm] -> Sodium [cytosol] + Glycolate [cytosol]
   Genes: SF4127

134. Glycerol transport via channel (periplasm)
   Glycerol [cytosol] <-> Glycerol [periplasm]
   Genes: SF4005 (can also be spontaneous)

135. Glycine transport in via proton symport (periplasm)
   H+ [periplasm] + Glycine [periplasm] -> H+ [cytosol] + Glycine [cytosol]
   Genes: SF4278

136. GLYt2rpp
   H+ [periplasm] + Glycine [periplasm] <-> H+ [cytosol] + Glycine [cytosol]

137. Guanosine transport in via proton symport (periplasm)
   H+ [periplasm] + Guanosine [periplasm] -> Guanosine [cytosol] + H+ [cytosol]
   Genes: SF2961

138. Guanine transport in via proton symport (periplasm)
   H+ [periplasm] + Guanine [periplasm] -> H+ [cytosol] + Guanine [cytosol]
   Genes: SF3694

139. Guanine transport via diffusion (periplasm)
   Guanine [periplasm] <-> Guanine [cytosol]

140. H2O transport via diffusion (periplasm)
   H2O [periplasm] <-> H2O [cytosol]
   Genes: SF0832 (can also be spontaneous)

141. Hydrogen transport diffusion (periplasm)
   H2 [periplasm] <-> H2 [cytosol]
   Genes: none (spontaneous)

142. L-histidine transport via ABC system (periplasm), EC 3.6.3.21
   ATP [cytosol] + H2O [cytosol] + L-Histidine [periplasm] -> Phosphate [cytosol] + ADP [cytosol] + L-Histidine [cytosol] + H+ [cytosol]
   Genes: SF2385 and SF2383 and SF2382 and SF2384

143. L-histidine reversible transport via proton symport (periplasm)
   L-Histidine [periplasm] + H+ [periplasm] <-> H+ [cytosol] + L-Histidine [cytosol]
   Genes: SF0109

144. L-homoserineserine efflux via proton symport
   H+ [periplasm] + L-Homoserine [cytosol] -> H+ [cytosol] + L-Homoserine [periplasm]
   Genes: SF0764 or SF3902

145. Hypoxanthine transport (periplasm)
   Hypoxanthine [periplasm] <-> Hypoxanthine [cytosol]

146. L-isoleucine transport via ABC system (periplasm)
   ATP [cytosol] + L-Isoleucine [periplasm] + H2O [cytosol] -> Phosphate [cytosol] + ADP [cytosol] + L-Isoleucine [cytosol] + H+ [cytosol]
   Genes: SF3472 and SF3473 and SF3475 and SF3478 and SF3474

147. L-isoleucine reversible transport via proton symport (periplasm)
   L-Isoleucine [periplasm] + H+ [periplasm] <-> L-Isoleucine [cytosol] + H+ [cytosol]
   Genes: SF0338

148. Indole transport via proton symport, reversible (periplasm)
   Indole [periplasm] + H+ [periplasm] <-> Indole [cytosol] + H+ [cytosol]
   Genes: SF3202

149. Na+/myo-inositol symporter (periplasm)
   Sodium [periplasm] + myo-Inositol [periplasm] -> Sodium [cytosol] + myo-Inositol [cytosol]
   Genes: SF3783

150. Inosine transport in via proton symport (periplasm)
   H+ [periplasm] + Inosine [periplasm] -> Inosine [cytosol] + H+ [cytosol]
   Genes: SF2961

151. Isethionate transport via ABC system (periplasm)
   Isethionic acid [periplasm] + ATP [cytosol] + H2O [cytosol] -> Isethionic acid [cytosol] + Phosphate [cytosol] + H+ [cytosol] + ADP [cytosol]
   Genes: (SF0253 and SF0252 and SF0251) or (SF0935 and SF0930 and ssuC)

152. KDO(2)-lipid IV A transport via ABC system (periplasm)
   KDO(2)-lipid IV(A) [cytosol] + ATP [cytosol] + H2O [cytosol] -> Phosphate [cytosol] + ADP [cytosol] + H+ [cytosol] + KDO(2)-lipid IV(A) [periplasm]
   Genes: SF0910

153. L-LACt2rpp
   H+ [periplasm] + L-Lactate [periplasm] <-> L-Lactate [cytosol] + H+ [cytosol]
   Genes: SF3642 or SF3014

154. L-alanyl-D-glutamate transport in via proton symport (periplasm)
   H+ [periplasm] + L-alanine-D-glutamate [periplasm] -> L-alanine-D-glutamate [cytosol] + H+ [cytosol]
   Genes: SF1659 or dtpB or SF0588

155. L-alanyl-L-glutamate transport in via proton symport (periplasm)
   H+ [periplasm] + L-alanine-L-glutamate [periplasm] -> H+ [cytosol] + L-alanine-L-glutamate [cytosol]
   Genes: SF1659 or dtpB or SF0588

156. Lactose transport via proton aniport (periplasm)
   H+ [periplasm] + Lactose [cytosol] -> Lactose [periplasm] + H+ [cytosol]
   Genes: SF2255 or SF0065 or SF1566

157. L-leucine transport via ABC system (periplasm)
   ATP [cytosol] + H2O [cytosol] + L-Leucine [periplasm] -> Phosphate [cytosol] + L-Leucine [cytosol] + H+ [cytosol] + ADP [cytosol]
   Genes: (SF3472 and SF3473 and SF3475 and SF3478 and SF3474) or (SF3472 and SF3473 and SF3475 and SF3476 and SF3474)

Subsystem: Transport, Inner Membrane